A KEGG organism pathway
Organism: Treponema pallidum subsp. pertenue CDC2 (Prokaryotes > Bacteria > Spirochaetota > Treponema) (part 2 of 2)
The steps and any description are KEGG's general ones. This genome's genes are matched to them by orthology.

## Further reactions
- Propanoyl-CoA <=> Propanoyl phosphate. Propanoyl-CoA + Orthophosphate <=> Propanoyl phosphate + CoA (R00921, EC 2.3.1.8). Catalysed by phosphate acetyltransferase: pta.
- L-Glutamate <=> D-Glutamate (R00260, EC 5.1.1.3). Catalysed by glutamate racemase: murI (TPECDC2_0406).
- 2-Oxoglutarate <=> L-Glutamate. 2 L-Glutamate + NADP+ <=> L-Glutamine + 2-Oxoglutarate + NADPH + H+ (R00114, EC 1.4.1.13). Catalysed by glutamate synthase (NADPH) small chain: gltD.
- (4R)-4-Hydroxy-2-oxoglutarate <=> L-erythro-4-Hydroxyglutamate. L-erythro-4-Hydroxyglutamate + 2-Oxoglutarate <=> (4R)-4-Hydroxy-2-oxoglutarate + L-Glutamate (R05052, EC 2.6.1.1). Catalysed by aspartate aminotransferase: TPECDC2_0223.
- Pyridoxine <=> Pyridoxine phosphate. ATP + Pyridoxine <=> ADP + Pyridoxine phosphate (R01909, EC 2.7.1.35). Catalysed by pyridoxine kinase: thiD (TPECDC2_0115).
- Pyruvate <=> (R)-Lactate. (R)-Lactate + NAD+ <=> Pyruvate + NADH + H+ (R00704, EC 1.1.1.28). Catalysed by D-lactate dehydrogenase: ldhA (TPECDC2_0037).
- L-Cysteate <=> 3-Sulfopyruvate. L-Cysteate + 2-Oxoglutarate <=> 3-Sulfopyruvate + L-Glutamate (R02433, EC 2.6.1.1). Catalysed by aspartate aminotransferase: TPECDC2_0223.
- D-Alanine <=> D-Alanyl-D-alanine. ATP + 2 D-Alanine <=> ADP + Orthophosphate + D-Alanyl-D-alanine (R01150, EC 6.3.2.4). Catalysed by D-alanine-D-alanine ligase: ddl (TPECDC2_0670).
- 3-Sulfinylpyruvate <=> 3-Sulfino-L-alanine. 3-Sulfino-L-alanine + 2-Oxoglutarate <=> 3-Sulfinylpyruvate + L-Glutamate (R02619, EC 2.6.1.1). Catalysed by aspartate aminotransferase: TPECDC2_0223.
- L-Cysteine + [Enzyme]-cysteine <=> [Enzyme]-S-sulfanylcysteine. [Enzyme]-cysteine + L-Cysteine <=> [Enzyme]-S-sulfanylcysteine + L-Alanine (R07460, EC 2.8.1.7). Catalysed by cysteine desulfurase: nifS (TPECDC2_0863).
- Mercaptopyruvate <=> L-Cysteine. L-Cysteine + 2-Oxoglutarate <=> Mercaptopyruvate + Glutamate (R00896, EC 2.6.1.1). Catalysed by aspartate aminotransferase: TPECDC2_0223.
- Oxaloacetate <=> Pyruvate. Oxaloacetate + 2 Sodium cation <=> Pyruvate + CO2 + 2 Sodium cation (R12212, EC 7.2.4.2). Catalysed by oxaloacetate decarboxylase (Na+ extruding) subunit alpha: oadA (TPECDC2_0056); oxaloacetate decarboxylase (Na+ extruding) subunit gamma: oadG (TPECDC2_0055); carboxybiotin decarboxylase: oadB (TPECDC2_0057).
- D-Fructose 6-phosphate <=> D-Fructose 1,6-bisphosphate. Diphosphate + D-Fructose 6-phosphate <=> Orthophosphate + D-Fructose 1,6-bisphosphate (R00764, EC 2.7.1.90). Catalysed by diphosphate-dependent phosphofructokinase: pfp (TPECDC2_0542).
- GTP <=> 3',5'-Cyclic GMP. GTP <=> 3',5'-Cyclic GMP + Diphosphate (R00434, EC 4.6.1.1). Catalysed by adenylate cyclase: TPECDC2_0485.
- Xanthosine 5'-phosphate <=> Xanthosine. Xanthosine 5'-phosphate + H2O <=> Xanthosine + Orthophosphate (R02719, EC 3.1.3.5). Catalysed by 5'/3'-nucleotidase: surE; 5'-nucleotidase / UDP-sugar diphosphatase: ushA.
- Xanthosine <=> Xanthine. Xanthosine + Orthophosphate <=> Xanthine + alpha-D-Ribose 1-phosphate (R02297, EC 2.4.2.1). Catalysed by purine-nucleoside phosphorylase: deoD.
- dGTP <=> dGMP. dGTP + H2O <=> dGMP + Diphosphate (R01855, EC 3.6.1.-). Catalysed by XTP/dITP diphosphohydrolase: TPECDC2_0438.
- Deoxyguanosine <=> dGMP. dGMP + H2O <=> Deoxyguanosine + Orthophosphate (R01968, EC 3.1.3.5). Catalysed by 5'/3'-nucleotidase: surE; 5'-nucleotidase / UDP-sugar diphosphatase: ushA.
- Deoxyguanosine <=> Guanine. Deoxyguanosine + Orthophosphate <=> Guanine + 2-Deoxy-D-ribose 1-phosphate (R01969, EC 2.4.2.1). Catalysed by purine-nucleoside phosphorylase: deoD.
- Folinic acid <=> 5,10-Methenyltetrahydrofolate. ATP + Folinic acid + H+ <=> ADP + Orthophosphate + 5,10-Methenyltetrahydrofolate (R02301, EC 6.3.3.2). Catalysed by 5-formyltetrahydrofolate cyclo-ligase: TPECDC2_0694.
- Tetrahydrofolate <=> 10-Formyltetrahydrofolate. L-Methionyl-tRNA + 10-Formyltetrahydrofolate <=> Tetrahydrofolate + N-Formylmethionyl-tRNA (R03940, EC 2.1.2.9). Catalysed by methionyl-tRNA formyltransferase: fmt (TPECDC2_0756).
- Adenosine <=> Adenine. Adenosine + Orthophosphate <=> Adenine + alpha-D-Ribose 1-phosphate (R01561, EC 2.4.2.1). Catalysed by purine-nucleoside phosphorylase: deoD.
- AMP <=> Adenine. AMP + Diphosphate <=> Adenine + 5-Phospho-alpha-D-ribose 1-diphosphate (R00190, EC 2.4.2.7). Catalysed by adenine phosphoribosyltransferase: apt (TPECDC2_1039).
- ATP <=> 3',5'-Cyclic AMP. ATP <=> 3',5'-Cyclic AMP + Diphosphate (R00089, EC 4.6.1.1). Catalysed by adenylate cyclase: TPECDC2_0485.
- dADP <=> dAMP. ATP + dAMP <=> ADP + dADP (R01547, EC 2.7.4.3). Catalysed by adenylate kinase: adk.
- dAMP <=> Deoxyadenosine. dAMP + H2O <=> Deoxyadenosine + Orthophosphate (R02088, EC 3.1.3.5). Catalysed by 5'/3'-nucleotidase: surE; 5'-nucleotidase / UDP-sugar diphosphatase: ushA.
- Deoxyadenosine <=> Adenine. Deoxyadenosine + Orthophosphate <=> Adenine + 2-Deoxy-D-ribose 1-phosphate (R02557, EC 2.4.2.1). Catalysed by purine-nucleoside phosphorylase: deoD.
- 1-(5'-Phosphoribosyl)-5-amino-4-imidazolecarboxamide <=> 5-Amino-4-imidazolecarboxyamide. 1-(5'-Phosphoribosyl)-5-amino-4-imidazolecarboxamide + Diphosphate <=> 5-Amino-4-imidazolecarboxyamide + 5-Phospho-alpha-D-ribose 1-diphosphate (R04378, EC 2.4.2.7). Catalysed by adenine phosphoribosyltransferase: apt.
- Hypoxanthine <=> Deoxyinosine. Deoxyinosine + Orthophosphate <=> Hypoxanthine + 2-Deoxy-D-ribose 1-phosphate (R02748, EC 2.4.2.1). Catalysed by purine-nucleoside phosphorylase: deoD.
- Dimethylallyl diphosphate <=> tRNA containing 6-isopentenyladenosine. Dimethylallyl diphosphate + tRNA adenine <=> Diphosphate + tRNA containing 6-isopentenyladenosine (R01122, EC 2.5.1.75). Catalysed by tRNA dimethylallyltransferase: miaA (TPECDC2_0637).
- D-Fructose <=> D-Fructose 6-phosphate. ATP + D-Fructose <=> ADP + D-Fructose 6-phosphate (R00760, EC 2.7.1.1). Catalysed by hexokinase: TPECDC2_0505.
- D-Fructose 1-phosphate <=> Glycerone phosphate. D-Fructose 1-phosphate <=> Glycerone phosphate + D-Glyceraldehyde (R02568, EC 4.1.2.13). Catalysed by fructose-bisphosphate aldolase, class II: fbaB.
- beta-D-Glucose <=> beta-D-Glucose 6-phosphate. ATP + beta-D-Glucose <=> ADP + beta-D-Glucose 6-phosphate (R01600, EC 2.7.1.1). Catalysed by hexokinase: TPECDC2_0505.
- CMP <=> Cytidine. CMP + H2O <=> Cytidine + Orthophosphate (R00511, EC 3.1.3.5). Catalysed by 5'/3'-nucleotidase: surE; 5'-nucleotidase / UDP-sugar diphosphatase: ushA.
- CMP <=> Cytidine. ATP + Cytidine <=> ADP + CMP (R00513, EC 2.7.1.48). Catalysed by uridine kinase: TPECDC2_0667.
- CMP <=> Cytidine. UTP + Cytidine <=> UDP + CMP (R00516). Catalysed by uridine kinase: TPECDC2_0667.
- CMP <=> Cytidine. GTP + Cytidine <=> GDP + CMP (R00517, EC 2.7.1.48). Catalysed by uridine kinase: TPECDC2_0667.
- CMP <=> Cytidine. dATP + Cytidine <=> dADP + CMP (R01548). Catalysed by uridine kinase: TPECDC2_0667.
- CMP <=> Cytidine. dGTP + Cytidine <=> dGDP + CMP (R02091). Catalysed by uridine kinase: TPECDC2_0667.
- CMP <=> Cytidine. dCTP + Cytidine <=> dCDP + CMP (R02371). Catalysed by uridine kinase: TPECDC2_0667.
- CMP <=> Cytidine. dUTP + Cytidine <=> dUDP + CMP (R02372). Catalysed by uridine kinase: TPECDC2_0667.
- CDP <=> CMP. ATP + CMP <=> ADP + CDP (R00512, EC 2.7.4.25). Catalysed by CMP/dCMP kinase: cmk (TPECDC2_0342).
- dUDP <=> dUMP. ATP + dUMP <=> ADP + dUDP (R02098, EC 2.7.4.9). Catalysed by dTMP kinase: tmk.
- dUMP <=> dCMP. dCMP + H2O <=> dUMP + Ammonia (R01663, EC 3.5.4.12). Catalysed by dCMP deaminase: dctD (TPECDC2_0274).
- L-Lysine <=> (3S)-3,6-Diaminohexanoate (R00461, EC 5.4.3.2). Catalysed by lysine 2,3-aminomutase: kamA (TPECDC2_0121).
- Glutaconyl-1-CoA <=> Crotonoyl-CoA. Glutaconyl-1-CoA <=> Crotonoyl-CoA + CO2 (R03028, EC 1.3.8.6, 7.2.4.5). Catalysed by carboxybiotin decarboxylase: oadB.
- L-Serine <=> 5,10-Methylenetetrahydromethanopterin. L-Serine + 5,6,7,8-Tetrahydromethanopterin <=> 5,10-Methylenetetrahydromethanopterin + Glycine + H2O (R09099, EC 2.1.2.1). Catalysed by glycine hydroxymethyltransferase: glyA.
- Hydroxyproline <=> L-1-Pyrroline-3-hydroxy-5-carboxylate. Hydroxyproline + NAD+ <=> L-1-Pyrroline-3-hydroxy-5-carboxylate + NADH + H+ (R03291, EC 1.5.1.2). Catalysed by pyrroline-5-carboxylate reductase: proC.
- Hydroxyproline <=> L-1-Pyrroline-3-hydroxy-5-carboxylate. Hydroxyproline + NADP+ <=> L-1-Pyrroline-3-hydroxy-5-carboxylate + NADPH + H+ (R03293, EC 1.5.1.2). Catalysed by pyrroline-5-carboxylate reductase: proC.
- alpha-D-Ribose 1-phosphate <=> D-Ribose 5-phosphate (R01057, EC 5.4.2.2). Catalysed by phosphoglucomutase: TPECDC2_0642.
- UMP <=> Uridine. UMP + H2O <=> Uridine + Orthophosphate (R00963, EC 3.1.3.5). Catalysed by 5'/3'-nucleotidase: surE; 5'-nucleotidase / UDP-sugar diphosphatase: ushA.
- UMP <=> Uracil. UMP + Diphosphate <=> Uracil + 5-Phospho-alpha-D-ribose 1-diphosphate (R00966, EC 2.4.2.9). Catalysed by uracil phosphoribosyltransferase: upp (TPECDC2_0448).
- UMP <=> Uridine. UTP + Uridine <=> UDP + UMP (R00967). Catalysed by uridine kinase: TPECDC2_0667.
- UMP <=> Uridine. GTP + Uridine <=> GDP + UMP (R00968, EC 2.7.1.48). Catalysed by uridine kinase: TPECDC2_0667.
- UMP <=> Uridine. ITP + Uridine <=> IDP + UMP (R00970). Catalysed by uridine kinase: TPECDC2_0667.
- UMP <=> Uridine. dGTP + Uridine <=> dGDP + UMP (R01880). Catalysed by uridine kinase: TPECDC2_0667.
- UMP <=> Uridine. dTTP + Uridine <=> dTDP + UMP (R02097). Catalysed by uridine kinase: TPECDC2_0667.
- UMP <=> Uridine. dCTP + Uridine <=> dCDP + UMP (R02327). Catalysed by uridine kinase: TPECDC2_0667.
- UMP <=> Uridine. dUTP + Uridine <=> dUDP + UMP (R02332). Catalysed by uridine kinase: TPECDC2_0667.
- Thiamin diphosphate <=> Thiamin triphosphate. Thiamin diphosphate + ADP <=> Thiamin triphosphate + AMP (R11319, EC 2.7.4.3). Catalysed by adenylate kinase: adk.
- meso-2,6-Diaminoheptanedioate <=> UDP-N-acetylmuramoyl-L-alanyl-gamma-D-glutamyl-meso-2,6-diaminopimelate. ATP + UDP-N-acetylmuramoyl-L-alanyl-D-glutamate + meso-2,6-Diaminoheptanedioate <=> ADP + Orthophosphate + UDP-N-acetylmuramoyl-L-alanyl-gamma-D-glutamyl-meso-2,6-diaminopimelate (R02788, EC 6.3.2.13). Catalysed by UDP-N-acetylmuramoyl-L-alanyl-D-glutamate--2,6-diaminopimelate ligase: murE (TPECDC2_0933).
- UDP-N-acetylmuramoyl-L-alanyl-gamma-D-glutamyl-meso-2,6-diaminopimelate <=> UDP-N-acetylmuramoyl-L-alanyl-D-glutamyl-6-carboxy-L-lysyl-D-alanyl-D-alanine. ATP + UDP-N-acetylmuramoyl-L-alanyl-gamma-D-glutamyl-meso-2,6-diaminopimelate + D-Alanyl-D-alanine <=> ADP + Orthophosphate + UDP-N-acetylmuramoyl-L-alanyl-D-glutamyl-6-carboxy-L-lysyl-D-alanyl-D-alanine (R04617, EC 6.3.2.10). Catalysed by UDP-N-acetylmuramoyl-tripeptide--D-alanyl-D-alanine ligase: murF (TPECDC2_0386).
- UDP-N-acetylmuramoyl-L-alanyl-D-glutamyl-6-carboxy-L-lysyl-D-alanyl-D-alanine <=> Undecaprenyl-diphospho-N-acetylmuramoyl-L-alanyl-D-glutamyl-meso-2,6-diaminopimeloyl-D-alanyl-D-alanine. UDP-N-acetylmuramoyl-L-alanyl-D-glutamyl-6-carboxy-L-lysyl-D-alanyl-D-alanine + di-trans,poly-cis-Undecaprenyl phosphate <=> UMP + Undecaprenyl-diphospho-N-acetylmuramoyl-L-alanyl-D-glutamyl-meso-2,6-diaminopimeloyl-D-alanyl-D-alanine (R05630, EC 2.7.8.13). Catalysed by phospho-N-acetylmuramoyl-pentapeptide-transferase: mraY (TPECDC2_0345).
- Undecaprenyl-diphospho-N-acetylmuramoyl-L-alanyl-D-glutamyl-meso-2,6-diaminopimeloyl-D-alanyl-D-alanine <=> Undecaprenyl-diphospho-N-acetylmuramoyl-(N-acetylglucosamine)-L-alanyl-D-glutamyl-meso-2,6-diaminopimeloyl-D-alanyl-D-alanine. Undecaprenyl-diphospho-N-acetylmuramoyl-L-alanyl-D-glutamyl-meso-2,6-diaminopimeloyl-D-alanyl-D-alanine + UDP-N-acetyl-alpha-D-glucosamine <=> Undecaprenyl-diphospho-N-acetylmuramoyl-(N-acetylglucosamine)-L-alanyl-D-glutamyl-meso-2,6-diaminopimeloyl-D-alanyl-D-alanine + UDP (R05032, EC 2.4.1.227). Catalysed by UDP-N-acetylglucosamine--N-acetylmuramyl-(pentapeptide) pyrophosphoryl-undecaprenol N-acetylglucosamine transferase: murG (TPECDC2_0523).
- Nicotinate D-ribonucleotide <=> Nicotinate. Nicotinate D-ribonucleotide + Diphosphate + ADP + Orthophosphate <=> Nicotinate + 5-Phospho-alpha-D-ribose 1-diphosphate + ATP + H2O + H+ (R01724, EC 6.3.4.21). Catalysed by nicotinate phosphoribosyltransferase: pncB (TPECDC2_0628).
- Nicotinate D-ribonucleotide <=> Nicotinate D-ribonucleoside. Nicotinate D-ribonucleotide + H2O <=> Nicotinate D-ribonucleoside + Orthophosphate (R03346, EC 3.1.3.5). Catalysed by 5'/3'-nucleotidase: surE; 5'-nucleotidase / UDP-sugar diphosphatase: ushA.
- Nicotinate D-ribonucleoside <=> Nicotinate. Nicotinate D-ribonucleoside + Orthophosphate <=> Nicotinate + alpha-D-Ribose 1-phosphate + H+ (R02295, EC 2.4.2.1). Catalysed by purine-nucleoside phosphorylase: deoD.
- NAD+ <=> NADP+. ATP + NAD+ <=> ADP + NADP+ (R00104, EC 2.7.1.23). Catalysed by NAD+ kinase: ppnK (TPECDC2_0441).
- dCDP <=> dCMP. ATP + dCMP <=> ADP + dCDP (R01665, EC 2.7.4.25). Catalysed by CMP/dCMP kinase: cmk.
- L-Alanine <=> D-Alanine (R00401, EC 5.1.1.1). Catalysed by alanine racemase: alr (TPECDC2_0681).
- Pyridoxamine phosphate <=> Pyridoxamine. ATP + Pyridoxamine <=> ADP + Pyridoxamine phosphate (R02493, EC 2.7.1.35). Catalysed by pyridoxine kinase: thiD.
- Thymidine <=> dTMP. dTMP + H2O <=> Thymidine + Orthophosphate (R01569, EC 3.1.3.5). Catalysed by 5'/3'-nucleotidase: surE; 5'-nucleotidase / UDP-sugar diphosphatase: ushA.
- Biotin <=> Biotinyl-5'-AMP. ATP + Biotin <=> Diphosphate + Biotinyl-5'-AMP (R01074, EC 6.3.4.15). Catalysed by BirA family transcriptional regulator, biotin operon repressor / biotin---[acetyl-CoA-carboxylase] ligase: birA (TPECDC2_0357).
- Biotinyl-5'-AMP <=> Holo-[carboxylase]. Biotinyl-5'-AMP + Apo-[carboxylase] <=> AMP + Holo-[carboxylase] (R05145, EC 6.3.4.15). Catalysed by BirA family transcriptional regulator, biotin operon repressor / biotin---[acetyl-CoA-carboxylase] ligase: birA.
- Propanoate <=> Propanoyl phosphate. ATP + Propanoate <=> ADP + Propanoyl phosphate (R01353, EC 2.7.2.1). Catalysed by acetate kinase: ackA.
- D-Tagatose 6-phosphate <=> D-Tagatose 1,6-bisphosphate. D-Tagatose 6-phosphate + ATP <=> D-Tagatose 1,6-bisphosphate + ADP (R03236, EC 2.7.1.11). Catalysed by 6-phosphofructokinase 1: pfk.
- D-Tagatose 6-phosphate <=> D-Tagatose 1,6-bisphosphate. CTP + D-Tagatose 6-phosphate <=> CDP + D-Tagatose 1,6-bisphosphate (R03237, EC 2.7.1.11). Catalysed by 6-phosphofructokinase 1: pfk.
- D-Tagatose 6-phosphate <=> D-Tagatose 1,6-bisphosphate. UTP + D-Tagatose 6-phosphate <=> UDP + D-Tagatose 1,6-bisphosphate (R03238, EC 2.7.1.11). Catalysed by 6-phosphofructokinase 1: pfk.
- D-Tagatose 6-phosphate <=> D-Tagatose 1,6-bisphosphate. ITP + D-Tagatose 6-phosphate <=> IDP + D-Tagatose 1,6-bisphosphate (R03239, EC 2.7.1.11). Catalysed by 6-phosphofructokinase 1: pfk.
- 3'-Phosphoadenylyl sulfate <=> Adenylyl sulfate. 3'-Phosphoadenylyl sulfate + H2O <=> Adenylyl sulfate + Orthophosphate (R00508, EC 3.1.3.7). Catalysed by bifunctional oligoribonuclease and PAP phosphatase NrnA: TPECDC2_0436.
- sn-Glycerol 3-phosphate <=> Glycerone phosphate. sn-Glycerol 3-phosphate + NAD+ <=> Glycerone phosphate + NADH + H+ (R00842, EC 1.1.1.94). Catalysed by glycerol-3-phosphate dehydrogenase (NAD(P)+): gpsA (TPECDC2_1009).
- sn-Glycerol 3-phosphate <=> Glycerone phosphate. sn-Glycerol 3-phosphate + NADP+ <=> Glycerone phosphate + NADPH + H+ (R00844, EC 1.1.1.94). Catalysed by glycerol-3-phosphate dehydrogenase (NAD(P)+): gpsA.
- CDP-diacylglycerol <=> Phosphatidylglycerophosphate. CDP-diacylglycerol + sn-Glycerol 3-phosphate <=> CMP + Phosphatidylglycerophosphate (R01801, EC 2.7.8.5). Catalysed by CDP-diacylglycerol---glycerol-3-phosphate 3-phosphatidyltransferase: pgsA1 (TPECDC2_0256), pgsA2 (TPECDC2_0730).
- D-Glucose 6-phosphate <=> D-Glucose. ATP + D-Glucose <=> ADP + D-Glucose 6-phosphate (R00299, EC 2.7.1.1). Catalysed by hexokinase: TPECDC2_0505.
- D-Glucose 6-phosphate <=> D-Fructose 6-phosphate (R00771, EC 5.3.1.9). Catalysed by glucose-6-phosphate isomerase: pgi.
- 4-Hydroxy-2-oxoglutarate <=> Glyoxylate. 4-Hydroxy-2-oxoglutarate <=> Pyruvate + Glyoxylate (R00470, EC 4.1.3.42). Catalysed by 2-dehydro-3-deoxyphosphogluconate aldolase / (4S)-4-hydroxy-2-oxoglutarate aldolase: eda.
- L-Asparagine <=> L-Aspartate. ATP + L-Aspartate + Ammonia <=> AMP + Diphosphate + L-Asparagine (R00483, EC 6.3.1.1). Catalysed by aspartate--ammonia ligase: asnA (TPECDC2_0556).
- ITP <=> IMP. ITP + H2O <=> IMP + Diphosphate (R00720, EC 3.6.1.66). Catalysed by XTP/dITP diphosphohydrolase: TPECDC2_0438.
- ITP <=> IDP. ATP + IDP <=> ADP + ITP (R00722, EC 2.7.4.6). Catalysed by nucleoside-diphosphate kinase: ndk.
- ADP-ribose <=> D-Ribose 5-phosphate. ADP-ribose + H2O <=> AMP + D-Ribose 5-phosphate (R01054, EC 3.6.1.13, 3.6.1.-). Catalysed by ADP-ribose diphosphatase: nudE (TPECDC2_0731).
- Deoxycytidine <=> dCMP. dCMP + H2O <=> Deoxycytidine + Orthophosphate (R01664, EC 3.1.3.5). Catalysed by 5'/3'-nucleotidase: surE; 5'-nucleotidase / UDP-sugar diphosphatase: ushA.
- D-Glucosamine <=> D-Glucosamine 6-phosphate. ATP + D-Glucosamine <=> ADP + D-Glucosamine 6-phosphate (R01961, EC 2.7.1.1). Catalysed by hexokinase: TPECDC2_0505.
- Nicotinamide-beta-riboside <=> Nicotinamide. Nicotinamide-beta-riboside + Orthophosphate <=> Nicotinamide + alpha-D-Ribose 1-phosphate (R02294, EC 2.4.2.1). Catalysed by purine-nucleoside phosphorylase: deoD.
- Nicotinamide-beta-riboside <=> Nicotinamide D-ribonucleotide. Nicotinamide D-ribonucleotide + H2O <=> Nicotinamide-beta-riboside + Orthophosphate (R02323, EC 3.1.3.5). Catalysed by 5'/3'-nucleotidase: surE; 5'-nucleotidase / UDP-sugar diphosphatase: ushA.
- Nicotinamide D-ribonucleotide <=> NAD+. ATP + Nicotinamide D-ribonucleotide <=> Diphosphate + NAD+ (R00137, EC 2.7.7.18). Catalysed by nicotinate-nucleotide adenylyltransferase: nadD.
- Deoxyuridine <=> dUMP. dUMP + H2O <=> Deoxyuridine + Orthophosphate (R02102, EC 3.1.3.5). Catalysed by 5'/3'-nucleotidase: surE; 5'-nucleotidase / UDP-sugar diphosphatase: ushA.
- Deoxyuridine <=> Uracil. Deoxyuridine + Orthophosphate <=> Uracil + 2-Deoxy-D-ribose 1-phosphate (R02484, EC 2.4.2.3, 2.4.2.1). Catalysed by uridine phosphorylase: udp; purine-nucleoside phosphorylase: deoD.
- beta-D-Fructose 6-phosphate <=> alpha-D-Glucose 6-phosphate. alpha-D-Glucose 6-phosphate <=> beta-D-Fructose 6-phosphate (R02740, EC 5.3.1.9). Catalysed by glucose-6-phosphate isomerase: pgi.
- 2-Deoxy-D-ribose 5-phosphate <=> D-Glyceraldehyde 3-phosphate. 2-Deoxy-D-ribose 5-phosphate <=> D-Glyceraldehyde 3-phosphate + Acetaldehyde (R01066, EC 4.1.2.4). Catalysed by deoxyribose-phosphate aldolase: deoC (TPECDC2_0264).
- UDP-N-acetylmuramoyl-L-alanine <=> UDP-N-acetylmuramoyl-L-alanyl-D-glutamate. ATP + UDP-N-acetylmuramoyl-L-alanine + D-Glutamate <=> ADP + Orthophosphate + UDP-N-acetylmuramoyl-L-alanyl-D-glutamate (R02783, EC 6.3.2.9). Catalysed by UDP-N-acetylmuramoylalanine--D-glutamate ligase: murD (TPECDC2_0903).
- UDP-N-acetylmuramoyl-L-alanyl-gamma-D-glutamyl-L-lysine <=> UDPMurNAc(oyl-L-Ala-D-gamma-Glu-L-Lys-D-Ala-D-Ala). ATP + UDP-N-acetylmuramoyl-L-alanyl-gamma-D-glutamyl-L-lysine + D-Alanyl-D-alanine <=> ADP + Orthophosphate + UDPMurNAc(oyl-L-Ala-D-gamma-Glu-L-Lys-D-Ala-D-Ala) (R04573, EC 6.3.2.10). Catalysed by UDP-N-acetylmuramoyl-tripeptide--D-alanyl-D-alanine ligase: murF.
- UDPMurNAc(oyl-L-Ala-D-gamma-Glu-L-Lys-D-Ala-D-Ala) <=> MurAc(oyl-L-Ala-D-gamma-Glu-L-Lys-D-Ala-D-Ala)-diphospho-undecaprenol. UDPMurNAc(oyl-L-Ala-D-gamma-Glu-L-Lys-D-Ala-D-Ala) + di-trans,poly-cis-Undecaprenyl phosphate <=> UMP + MurAc(oyl-L-Ala-D-gamma-Glu-L-Lys-D-Ala-D-Ala)-diphospho-undecaprenol (R05629, EC 2.7.8.13). Catalysed by phospho-N-acetylmuramoyl-pentapeptide-transferase: mraY.
- MurAc(oyl-L-Ala-D-gamma-Glu-L-Lys-D-Ala-D-Ala)-diphospho-undecaprenol <=> Undecaprenyl-diphospho-N-acetylmuramoyl-(N-acetylglucosamine)-L-alanyl-gamma-D-glutamyl-L-lysyl-D-alanyl-D-alanine. MurAc(oyl-L-Ala-D-gamma-Glu-L-Lys-D-Ala-D-Ala)-diphospho-undecaprenol + UDP-N-acetyl-alpha-D-glucosamine <=> Undecaprenyl-diphospho-N-acetylmuramoyl-(N-acetylglucosamine)-L-alanyl-gamma-D-glutamyl-L-lysyl-D-alanyl-D-alanine + UDP (R05662, EC 2.4.1.227). Catalysed by UDP-N-acetylglucosamine--N-acetylmuramyl-(pentapeptide) pyrophosphoryl-undecaprenol N-acetylglucosamine transferase: murG.
- XTP <=> Xanthosine 5'-phosphate. XTP + H2O <=> Xanthosine 5'-phosphate + Diphosphate (R02720, EC 3.6.1.66). Catalysed by XTP/dITP diphosphohydrolase: TPECDC2_0438.
- Pantetheine <=> Pantetheine 4'-phosphate. ATP + Pantetheine <=> ADP + Pantetheine 4'-phosphate (R02971, EC 2.7.1.33). Catalysed by type III pantothenate kinase: TPECDC2_0431.
- UDP-N-acetylmuramoyl-L-alanine <=> UDP-N-acetylmuramate. ATP + UDP-N-acetylmuramate + L-Alanine <=> ADP + Orthophosphate + UDP-N-acetylmuramoyl-L-alanine (R03193, EC 6.3.2.8). Catalysed by UDP-N-acetylmuramate--alanine ligase: murC (TPECDC2_0341).
- 3'-AMP <=> Adenosine. 3'-AMP + H2O <=> Adenosine + Orthophosphate (R01562, EC 3.1.3.6). Catalysed by 5'/3'-nucleotidase: surE.
- 3'-UMP <=> Uridine. 3'-UMP + H2O <=> Uridine + Orthophosphate (R01877, EC 3.1.3.6). Catalysed by 5'/3'-nucleotidase: surE.
- L-Selenocysteine <=> L-Alanine + Hydrogen selenide. L-Selenocysteine + Reduced acceptor <=> Hydrogen selenide + L-Alanine + Acceptor (R03599, EC 4.4.1.16). Catalysed by cysteine desulfurase / selenocysteine lyase: sufS (TPECDC2_0614).
- Glutaminyl-tRNA <=> L-Glutamyl-tRNA(Gln). Glutaminyl-tRNA + L-Glutamate + Orthophosphate + ADP <=> L-Glutamyl-tRNA(Gln) + L-Glutamine + ATP + H2O (R03905, EC 6.3.5.7). Catalysed by aspartyl-tRNA(Asn)/glutamyl-tRNA(Gln) amidotransferase subunit A: gatA (TPECDC2_1020); aspartyl-tRNA(Asn)/glutamyl-tRNA(Gln) amidotransferase subunit B: gatB (TPECDC2_1021); aspartyl-tRNA(Asn)/glutamyl-tRNA(Gln) amidotransferase subunit C: gatC (TPECDC2_1019).
- 3'-CMP <=> Cytidine. 3'-CMP + H2O <=> Cytidine + Orthophosphate (R02370, EC 3.1.3.6). Catalysed by 5'/3'-nucleotidase: surE.
- L-Selenomethionine <=> Selenomethionyl-tRNA(Met). ATP + L-Selenomethionine + tRNA(Met) <=> AMP + Diphosphate + Selenomethionyl-tRNA(Met) (R04773, EC 6.1.1.10). Catalysed by methionyl-tRNA synthetase: metG (TPECDC2_0798).
- Guanosine 3'-phosphate <=> Guanosine. Guanosine 3'-phosphate + H2O <=> Guanosine + Orthophosphate (R02148, EC 3.1.3.6). Catalysed by 5'/3'-nucleotidase: surE.

## Other genes on the map
- TPECDC2_0535: hypothetical protein [K02107]
- ntpA1 (TPECDC2_0426): two-sector ATPase, V(1) subunit A [K02117; EC 7.1.2.2, 7.2.2.1]
- ntpA2 (TPECDC2_0529): two-sector ATPase, V(1) subunit A [K02117; EC 7.1.2.2, 7.2.2.1]
- ntpB1 (TPECDC2_0427): two-sector ATPase, V(1) subunit B [K02118]
- ntpB2 (TPECDC2_0528): two-sector ATPase, V(1) subunit B [K02118]
- ntpD1 (TPECDC2_0428): two-sector ATPase, V(1) subunit D [K02120]
- ntpD2 (TPECDC2_0527): two-sector ATPase, V(1) subunit D [K02120]
- ntpE (TPECDC2_0424): two-sector ATPase, V(1) subunit E [K02121]
- TPECDC2_0530: hypothetical protein [K02121]
- ntpI1 (TPECDC2_0429): two-sector ATPase, V(0) subunit I [K02123]
- ntpI2 (TPECDC2_0533): two-sector ATPase, V(0) subunit I [K02123]
- ntpK (TPECDC2_0430): two-sector ATPase, V(0) subunit K [K02124]
- pbp2 (TPECDC2_0760): penicillin-binding protein [K03587; EC 3.4.16.4]
- mrcA (TPECDC2_0705): bifunctional membrane carboxypeptidase/penicillin-binding protein [K05366; EC 2.4.99.28, 3.4.16.4]
- pbp1 (TPECDC2_0500): penicillin-binding protein [K05515; EC 3.4.16.4]
- dacC (TPECDC2_0800): serine-type D-Ala-D-Ala carboxypeptidase [K07258; EC 3.4.16.4]
- vanY (TPECDC2_0221): serine-type D-Ala-D-Ala carboxypeptidase [K07260; EC 3.4.17.14]

This pathway is Metabolic pathways - Treponema pallidum subsp. pertenue CDC2.
KEGG pathway tpc01100

## Modules complete in this genome
- Pyrimidine ribonucleotide biosynthesis, UMP => UDP/UTP,CDP/CTP (M00052)
- Deoxyribonucleotide biosynthesis, ADP/GDP/CDP/UDP => dATP/dGTP/dCTP/dUTP (M00053)
- beta-Oxidation, acyl-CoA synthesis (M00086)
- PRPP biosynthesis, ribose-5P => PRPP (M00005)
- Pentose phosphate pathway, oxidative phase, glucose-6P => ribulose-5P (M00006)
- Proline biosynthesis, glutamate => proline (M00015)
- Phosphate acetyltransferase-acetate kinase pathway, acetyl-CoA => acetate (M00579)
- Pyruvate oxidation, pyruvate => acetyl-CoA (M00307)
- Pyrimidine deoxyribonucleotide biosynthesis, UDP => dTTP (M00938)

## Related pathways
- Glycolysis / Gluconeogenesis; Citrate cycle (TCA cycle); Pentose phosphate pathway; Fructose and mannose metabolism; Galactose metabolism; Fatty acid biosynthesis; Oxidative phosphorylation; Purine metabolism; Pyrimidine metabolism; Alanine, aspartate and glutamate metabolism; Glycine, serine and threonine metabolism; Cysteine and methionine metabolism; Lysine biosynthesis; Arginine and proline metabolism; Carbapenem biosynthesis; Phenylalanine, tyrosine and tryptophan biosynthesis; Taurine and hypotaurine metabolism; Selenocompound metabolism; Cyanoamino acid metabolism; D-Amino acid metabolism; Glutathione metabolism; Starch and sucrose metabolism; Amino sugar and nucleotide sugar metabolism; Streptomycin biosynthesis; Exopolysaccharide biosynthesis; Peptidoglycan biosynthesis; Teichoic acid biosynthesis; Glycerophospholipid metabolism; Pyruvate metabolism; Glyoxylate and dicarboxylate metabolism; Propanoate metabolism; Butanoate metabolism; One carbon pool by folate; Methane metabolism; Carbon fixation by Calvin cycle; Other carbon fixation pathways; Thiamine metabolism; Riboflavin metabolism; Vitamin B6 metabolism; Nicotinate and nicotinamide metabolism; Pantothenate and CoA biosynthesis; Biotin metabolism; Folate biosynthesis; Terpenoid backbone biosynthesis; Limonene degradation
